Exchange and demand reactions in Mycoplasmoides pneumoniae M1139
Subsystem of 1263763.3 (emmamglass/PATHGENN), a genome-scale metabolic model of Mycoplasmoides pneumoniae M1139. It holds 50 reactions.

Boundary reactions, extracellular, both ways: L-Tyrosine; L-Lysine; Nicotinamide; Co2+; Folate; Na+; Thyminose; L-Arginine; L-Histidine; Uracil; L-Tryptophan; L-Glutamate; Riboflavin; L-Leucine; Fe2+; L-Methionine; Phosphate; L-Alanine; Mg; HYXN; PAN; Pyridoxol; L-Valine; L-Proline; K+; Ca2+; BIOT; L-Isoleucine; Mn2+; L-Threonine; Cl-; L-Cysteine; L-Serine; L-Asparagine; L-Aspartate; L-Glutamine; Glycine; L-Phenylalanine; D-Glucose.

Boundary reactions, cytosol, both ways: CO2; Sulfate; (3E)-2-oxohex-3-enedioate; Formate; Nitrate; Lumichrome; Oxalate; Acetate; Adenine; Pimelate.

Boundary reactions, cytosol, leaves the system: Biomass.